Path2Models BMID000000141887: Glyoxylate and dicarboxylate metabolism
Organism: Frankia alni (strain ACN14a)
36 reactions and 82 genes.
The model assigns no subsystems; reactions are grouped by the KEGG pathway of their KEGG reaction, so a group may be only a fragment of its pathway. Arrows are two-way because the pipeline did not curate directions.

- H2O + cis-aconitate(3-) <=> isocitrate(3-) in the intracellular. isocitrate hydro-lyase (cis-aconitate-forming) (EC 4.2.1.3), encoded by FRAAL2064 or FRAAL3285. KEGG R01900.
- isocitrate(3-) <=> succinate(2-) + glyoxylate in the intracellular. isocitrate glyoxylate-lyase (succinate-forming) (EC 4.1.3.1), encoded by FRAAL2355. KEGG R00479.
- H2O + acetyl-CoA(4-) + glyoxylate <=> H(+) + CoA + (S)-malate in the intracellular. acetyl-CoA:glyoxylate C-acetyltransferase (thioester-hydrolysing, carboxymethyl-forming) (EC 2.3.3.9, 4.1.3.2), encoded by FRAAL2356 or FRAAL5481 or MetaCyc_GJ82_2322_MONOMER or MetaCyc_GJ82_5394_MONOMER. KEGG R00472.
- H(+) + NADH(2-) + oxaloacetate <=> NAD(+) + (S)-malate in the intracellular. (S)-malate:NAD+ oxidoreductase (EC 1.1.1.299, 1.1.1.37, 1.1.1.38), encoded by FRAAL5612 or MetaCyc_GJ82_5522_MONOMER. KEGG R00342.
- CoA + ATP + (S)-malate <=> (S)-malyl-CoA + ADP + phosphate in the intracellular. (S)-Malate:CoA ligase (ADP-forming) (EC 6.2.1.9), no gene assigned. KEGG R01256.
- acetyl-CoA(4-) + glyoxylate <=> (S)-malyl-CoA in the intracellular. (3S)-3-carboxy-3-hydroxypropanoyl-CoA glyoxylate-lyase (acetyl-CoA-forming) (EC 4.1.3.24), no gene assigned. KEGG R00473.
- glycine + (6S)-5,6,7,8-tetrahydrofolate + NAD(+) <=> NADH(2-) + CO(2) + NH4(+) + (6R)-5,10-methylenetetrahydrofolate in the intracellular. glycine synthase (EC 1.4.4.2, 1.8.1.4, 2.1.2.10), encoded by FRAAL2269 or FRAAL5148. KEGG R01221.
- CO(2) + crotonoyl-CoA(4-) + NADPH <=> (2S)-ethylmalonyl-CoA + NADP(+) in the intracellular. ethylmalonyl-CoA:NADP+ oxidoreductase (decarboxylating) (EC 1.3.1.85), encoded by FRAAL5913. KEGG R09291.
- (2S)-ethylmalonyl-CoA <=> (S)-ethylmalonyl-CoA in the intracellular. (2S)-ethylmalonyl-CoA epimerase (EC 5.1.99.1), encoded by FRAAL4275. KEGG R09979.
- (S)-ethylmalonyl-CoA <=> methylsuccinyl-CoA in the intracellular. (2R)-ethylmalonyl-CoA CoA-carbonylmutase, encoded by FRAAL5921. KEGG R09292.
- H(+) + NADPH + glyoxylate <=> glycolate + NADP(+) in the intracellular. glycolate:NADP+ oxidoreductase (EC 1.1.1.26, 1.1.1.79), encoded by FRAAL3579 or FRAAL5480. KEGG R00465.
- hydrogen peroxide + glyoxylate <=> glycolate + dioxygen in the intracellular. Glycolate:oxygen 2-oxidoreductase (EC 1.1.3.-, 1.1.3.15), encoded by FRAAL3579 or FRAAL5480 or MetaCyc_GJ82_3762_MONOMER. KEGG R00475.
- H2O + 2-phosphonatoglycolate(3-) <=> glycolate + phosphate in the intracellular. 2-Phosphoglycolate phosphohydrolase (EC 3.1.3.18), encoded by FRAAL1709 or FRAAL6740 or MetaCyc_GJ82_898_MONOMER or MetaCyc_GJ82_1678_MONOMER. KEGG R01334.
- H(+) + NADH(2-) + glyoxylate <=> glycolate + NAD(+) in the intracellular. Glycolate:NAD+ oxidoreductase (EC 1.1.1.26, 1.1.1.29, 1.1.1.79), encoded by FRAAL3579 or FRAAL5480. KEGG R00717.
- AH2 + glyoxylate <=> glycolate + an oxidized electron acceptor in the intracellular. glycolate:acceptor 2-oxidoreductase (EC 1.1.99.14), encoded by FRAAL3579 or FRAAL5480 or MetaCyc_GJ82_3762_MONOMER or MetaCyc_GJ82_3807_MONOMER. KEGG R00476.
- formate + NAD(+) <=> NADH(2-) + CO(2) in the intracellular. Formate:NAD+ oxidoreductase (EC 1.2.1.2), encoded by MetaCyc_GJ82_653_MONOMER or MetaCyc_GJ82_2404_MONOMER or MetaCyc_GJ82_2405_MONOMER. KEGG R00519.
- H(+) + CO(2) + ferrocytochrome b1 <=> formate + ferricytochrome b1 in the intracellular. Formate:ferricytochrome-b1 oxidoreductase (EC 1.2.2.1), encoded by MetaCyc_GJ82_653_MONOMER. KEGG R03146.
- H2O + 10-formyltetrahydrofolate(2-) <=> H(+) + formate + (6S)-5,6,7,8-tetrahydrofolate in the intracellular. 10-Formyltetrahydrofolate amidohydrolase (EC 3.5.1.10), encoded by FRAAL2311 or MetaCyc_GJ82_2277_MONOMER. KEGG R00944.
- formamide + H2O <=> NH4(+) + formate in the intracellular. Formamide amidohydrolase (EC 3.5.1.49), encoded by MetaCyc_GJ82_4202_MONOMER. KEGG R00524.
- H2O + N-formyl-L-methioninate <=> formate + L-methionine zwitterion in the intracellular. N-Formyl-L-methionine amidohydrolase (EC 3.5.1.31), encoded by MetaCyc_GJ82_6406_MONOMER. KEGG R00653.
- H(+) + L-glutamine zwitterion + ADP + phosphate <=> NH4(+) + ATP + L-glutamate in the intracellular. L-Glutamate:ammonia ligase (ADP-forming) (EC 6.3.1.2), encoded by FRAAL0678 or FRAAL1887 or FRAAL5161 or FRAAL5163 or FRAAL5165 or FRAAL6426 or MetaCyc_GJ82_671_MONOMER or MetaCyc_GJ82_1852_MONOMER or MetaCyc_GJ82_5085_MONOMER or MetaCyc_GJ82_5087_MONOMER or MetaCyc_GJ82_5089_MONOMER or MetaCyc_GJ82_6321_MONOMER. KEGG R00253.
- 2 H(+) + 2 reduced ferredoxin + 2-oxoglutarate + L-glutamine zwitterion <=> 2 oxidized ferredoxin + 2 L-glutamate in the intracellular. L-glutamate:ferredoxin oxidoreductase (transaminating) (EC 1.4.7.1), encoded by MetaCyc_GJ82_1854_MONOMER. KEGG R00021.
- (6R)-5,10-methylenetetrahydrofolate + H2O + glycine <=> L-serine + (6S)-5,6,7,8-tetrahydrofolate in the intracellular. 5,10-Methylenetetrahydrofolate:glycine hydroxymethyltransferase (EC 2.1.2.1), encoded by FRAAL1125 or FRAAL5942 or FRAAL5148 or MetaCyc_GJ82_1108_MONOMER or MetaCyc_GJ82_5842_MONOMER. KEGG R00945.
- L-serine + glyoxylate <=> glycine + 3-hydroxypyruvate in the intracellular. L-Serine:glyoxylate aminotransferase (EC 2.6.1.45), encoded by FRAAL1125 or FRAAL5942. KEGG R00588.
- H(+) + 3-hydroxypyruvate + NADPH <=> D-glycerate + NADP(+) in the intracellular. D-Glycerate:NADP+ 2-oxidoreductase (EC 1.1.1.79, 1.1.1.81, 1.1.1.92), no gene assigned. KEGG R01392.
- H(+) + 3-phospho-D-glycerate + ADP <=> D-glycerate + ATP in the intracellular. ATP:(R)-glycerate 3-phosphotransferase (EC 2.7.1.31), encoded by FRAAL6785 or MetaCyc_GJ82_5934_MONOMER or MetaCyc_GJ82_6681_MONOMER. KEGG R01514.
- H(+) + 2-hydroxy-3-oxopropanoate + NADPH <=> D-glycerate + NADP(+) in the intracellular. (R)-Glycerate:NADP+ oxidoreductase (EC 1.1.1.60), no gene assigned. KEGG R01747.
- 2 H2O + dioxygen <=> 2 hydrogen peroxide in the intracellular. hydrogen-peroxide:hydrogen-peroxide oxidoreductase (EC 1.11.1.21, 1.11.1.6), encoded by FRAAL3167 or FRAAL3889 or MetaCyc_GJ82_3122_MONOMER or MetaCyc_GJ82_3835_MONOMER. KEGG R00009.
- 2 H(+) + 3-phospho-D-glycerate + 2-phosphonatoglycolate(3-) <=> D-ribulose 1,5-bisphosphate(4-) + dioxygen in the intracellular. D-Ribulose 1,5-bisphosphate oxygenase (EC 4.1.1.-, 4.1.1.39), encoded by FRAAL0697 or FRAAL1029 or FRAAL4887 or FRAAL5270. KEGG R03140.
- H2O + cis-aconitate(3-) <=> citrate in the intracellular. citrate hydro-lyase (cis-aconitate-forming) (EC 4.2.1.3, 4.2.1.4), encoded by FRAAL2064 or FRAAL3285 or MetaCyc_GJ82_2028_MONOMER or MetaCyc_GJ82_3240_MONOMER. KEGG R01325.
- H2O + acetyl-CoA(4-) + oxaloacetate <=> H(+) + CoA + citrate in the intracellular. acetyl-CoA:oxaloacetate C-acetyltransferase (thioester-hydrolysing) (EC 2.3.3.1, 2.3.3.3, 4.1.3.7), encoded by FRAAL0109 or FRAAL0111 or FRAAL2379 or FRAAL2380 or FRAAL3117 or FRAAL3432 or FRAAL5522 or FRAAL6071 or MetaCyc_GJ82_107_MONOMER or MetaCyc_GJ82_109_MONOMER or MetaCyc_GJ82_2342_MONOMER or MetaCyc_GJ82_2343_MONOMER. KEGG R00351.
- CoA + acetoacetyl-CoA(4-) <=> 2 acetyl-CoA(4-) in the intracellular. Acetyl-CoA:acetyl-CoA C-acetyltransferase (EC 2.3.1.16, 2.3.1.9), encoded by FRAAL2514 or FRAAL2618 or FRAAL4765 or FRAAL5910 or FRAAL6774. KEGG R00238.
- succinyl-CoA(5-) <=> (R)-methylmalonyl-CoA(5-) in the intracellular. (R)-Methylmalonyl-CoA CoA-carbonylmutase (EC 5.4.99.2), encoded by FRAAL4950 or FRAAL4951 or FRAAL5865. KEGG R00833.
- (R)-methylmalonyl-CoA(5-) <=> (S)-methylmalonyl-CoA(5-) in the intracellular. Methylmalonyl-CoA epimerase (EC 5.1.99.1), encoded by FRAAL4275. KEGG R02765.
- H(+) + (S)-methylmalonyl-CoA(5-) + ADP + phosphate <=> ATP + bicarbonate + propionyl-CoA(4-) in the intracellular. Propanoyl-CoA:carbon-dioxide ligase (ADP-forming) (EC 6.4.1.3), encoded by FRAAL1212 or FRAAL1668. KEGG R01859.
- H2O + crotonoyl-CoA(4-) <=> (R)-3-hydroxybutanoyl-CoA(4-) in the intracellular. (3R)-3-Hydroxybutanoyl-CoA hydro-lyase (EC 1.1.1.36, 4.2.1.55), encoded by MetaCyc_GJ82_4696_MONOMER. KEGG R03027.

Genes: FRAAL2064, FRAAL3285, MetaCyc_GJ82_2028_MONOMER, MetaCyc_GJ82_3240_MONOMER, FRAAL0109, FRAAL0111, FRAAL2379, FRAAL2380, FRAAL3117, FRAAL3432, FRAAL5522, FRAAL6071, MetaCyc_GJ82_107_MONOMER, MetaCyc_GJ82_109_MONOMER, MetaCyc_GJ82_2342_MONOMER, MetaCyc_GJ82_2343_MONOMER, FRAAL5612, MetaCyc_GJ82_5522_MONOMER, FRAAL2514, FRAAL2618, FRAAL4765, FRAAL5910, FRAAL6774, FRAAL0678, FRAAL1887, FRAAL5161, FRAAL5163, FRAAL5165, FRAAL6426, MetaCyc_GJ82_671_MONOMER, MetaCyc_GJ82_1852_MONOMER, MetaCyc_GJ82_5085_MONOMER, MetaCyc_GJ82_5087_MONOMER, MetaCyc_GJ82_5089_MONOMER, MetaCyc_GJ82_6321_MONOMER, FRAAL6785, MetaCyc_GJ82_5934_MONOMER, MetaCyc_GJ82_6681_MONOMER, FRAAL1125, FRAAL5942, FRAAL5148, MetaCyc_GJ82_1108_MONOMER, MetaCyc_GJ82_5842_MONOMER, FRAAL4950, FRAAL4951, FRAAL5865, FRAAL4275, FRAAL1212, FRAAL1668, FRAAL2356, FRAAL5481, MetaCyc_GJ82_2322_MONOMER, MetaCyc_GJ82_5394_MONOMER, FRAAL2355, FRAAL2311, MetaCyc_GJ82_2277_MONOMER, FRAAL3579, FRAAL5480, MetaCyc_GJ82_3762_MONOMER, FRAAL1709, FRAAL6740, MetaCyc_GJ82_898_MONOMER, MetaCyc_GJ82_1678_MONOMER, FRAAL5913, FRAAL5921, FRAAL2269, FRAAL3167, FRAAL3889, MetaCyc_GJ82_3122_MONOMER, MetaCyc_GJ82_3835_MONOMER, FRAAL0697, FRAAL1029, FRAAL4887, FRAAL5270, MetaCyc_GJ82_3807_MONOMER, MetaCyc_GJ82_653_MONOMER, MetaCyc_GJ82_4202_MONOMER, MetaCyc_GJ82_4696_MONOMER, MetaCyc_GJ82_6406_MONOMER, MetaCyc_GJ82_1854_MONOMER, MetaCyc_GJ82_2404_MONOMER, MetaCyc_GJ82_2405_MONOMER